Pantothenate (vit B5) metabolism / CoA biosynthesis in an organism or community that the file does not name
Subsystem of ipbe_blood_stanway2019 (maureencarey/paradigm), a genome-scale metabolic model of an organism or community that the file does not name. It holds 10 reactions and 7 genes.

- ATP + Pantetheine → ADP + Pantetheine 4'-phosphate in the cytosol. ATP:pantothenate 4'-phosphotransferase (EC 2.7.1.33, 2.7.1.34), encoded by PBANKA_1022600 or putative_PBANKA_0611400.
- ATP + Pantetheine 4'-phosphate → Diphosphate + Dephospho-CoA in the cytosol. ATP:pantetheine-4'-phosphate adenylyltransferase (EC 2.7.7.3), encoded by putative_PBANKA_0802400.
- ATP + Dephospho-CoA → ADP + CoA in the cytosol. ATP:dephospho-CoA 3'-phosphotransferase (EC 2.7.1.24), encoded by PBANKA_1307600.
- ATP + Pantothenate → ADP + D-4'-Phosphopantothenate in the cytosol. ATP:pantothenate 4'-phosphotransferase (EC 2.7.1.33), encoded by PBANKA_1022600 or putative_PBANKA_0611400.
- ATP + L-Cysteine + D-4'-Phosphopantothenate ⇌ Diphosphate + AMP + (R)-4'-Phosphopantothenoyl-L-cysteine in the cytosol. (R)-4'-Phosphopantothenate:L-cysteine ligase (EC 6.3.2.5), encoded by PBANKA_0613600.
- H+ + (R)-4'-Phosphopantothenoyl-L-cysteine → CO2 + Pantetheine 4'-phosphate in the cytosol. N-[(R)-4'-Phosphopantothenoyl]-L-cysteine carboxy-lyase (EC 4.1.1.36), encoded by PBANKA_0714700.
- CTP + L-Cysteine + D-4'-Phosphopantothenate ⇌ Diphosphate + CMP + (R)-4'-Phosphopantothenoyl-L-cysteine in the cytosol. (R)-4'-Phosphopantothenate:L-cysteine ligase (EC 6.3.2.5), encoded by PBANKA_0613600.
- ATP + N-((R)-Pantothenoyl)-L-cysteine → ADP + (R)-4'-Phosphopantothenoyl-L-cysteine in the cytosol. ATP:pantothenate 4'-phosphotransferase (EC 2.7.1.33), encoded by PBANKA_1022600 or putative_PBANKA_0611400.
- CoA + Apo-[acyl-carrier-protein] → Adenosine 3',5'-bisphosphate + Acyl-carrier protein in the cytosol. CoA:apo-[acyl-carrier-protein] pantetheinephosphotransferase (EC 2.7.8.7, 2.7.8.-), encoded by PBANKA_0521600.
- H2O + Acyl-carrier protein → Apo-[acyl-carrier-protein] + Pantetheine 4'-phosphate in the cytosol. [Acyl-carrier-protein] 4'-pantetheine-phosphohydrolase (EC 3.1.4.14), no gene assigned.